Prevotella_copri (ChildrenGutMicrobialGEMs): Galactose metabolism
Organism: an organism that the file does not name
10 reactions.

1. ATP:D-tagatose-6-phosphate 1-phosphotransferase (rxn02314), EC 2.7.1.11
   ATP + D-Tagatose 6-phosphate <-> ADP + D-Tagatose 1,6-biphosphate  (cyrosol)

2. UDPglucose 4-epimerase (rxn00214), EC 5.1.3.2
   UDP-glucose <-> UDP-galactose  (cyrosol)

3. rxn03838, EC 3.2.1.22
   H2O + Manninotriose -> Melibiose + Galactose  (cyrosol)

4. ATP:D-galactose 1-phosphotransferase (rxn00808), EC 2.7.1.6
   ATP + Galactose <-> ADP + D-Galactose 1-phosphate  (cyrosol)

5. UDPglucose:alpha-D-galactose-1-phosphate uridylyltransferase (rxn00701), EC 2.7.7.12
   D-Galactose 1-phosphate + UDP-glucose -> Glucose-1-phosphate + UDP-galactose  (cyrosol)
   Genes: unknown gene

6. alpha-D-Glucoside glucohydrolase (rxn00817), EC 3.2.1.20
   H2O + Melibiose <-> D-Glucose + Galactose  (cyrosol)

7. a-galactosidase (stachyose) (rxn02596), EC 3.2.1.22
   H2O + Stachyose -> Melitose + Galactose  (cyrosol)

8. Raffinose fructohydrolase (rxn01737), EC 3.2.1.26
   H2O + Melitose -> Melibiose + D-Fructose  (cyrosol)

9. Raffinose galactohydrolase (rxn00818), EC 3.2.1.22
   H2O + Melitose -> Galactose + Sucrose  (cyrosol)

10. UDPgalactose:D-glucose 4-beta-D-galactosyltransferase (rxn00356), EC 2.4.1.22
   LACT + UDP -> D-Glucose + UDP-galactose  (cyrosol)
   Genes: unknown gene